Cardiolipin Biosynthesis CL(16:1(9Z)/18:2(9Z,12Z)/22:5(4Z,7Z,10Z,13Z,16Z)/22:5(4Z,7Z,10Z,13Z,16Z)) (SMP0077960, PW078976)

Organism: Bos taurus
Category: Metabolic

Summary
Cardiolipin (CL) is an important component of the inner mitochondrial membrane where it constitutes about 20% of the total lipid composition. It is essential for the optimal function of numerous enzymes that are involved in mitochondrial energy metabolism. (Wikipedia) Cardiolipin biosynthesis occurs mainly in the mitochondria, but there also exists an alternative synthesis route for CDP-diacylglycerol that takes place in the endoplasmic reticulum. This second route may supplement this pathway. All membrane-localized enzymes are coloured dark green in the image. First, dihydroxyacetone phosphate (or glycerone phosphate) from glycolysis is used by the cytosolic enzyme glycerol-3-phosphate dehydrogenase [NAD(+)] to synthesize sn-glycerol 3-phosphate. Second, the mitochondrial outer membrane enzyme glycerol-3-phosphate acyltransferase esterifies an acyl-group to the sn-1 position of sn-glycerol 3-phosphate to form 1-acyl-sn-glycerol 3-phosphate (lysophosphatidic acid or LPA). Third, the enzyme 1-acyl-sn-glycerol-3-phosphate acyltransferase converts LPA into phosphatidic acid (PA or 1,2-diacyl-sn-glycerol 3-phosphate) by esterifying an acyl-group to the sn-2 position of the glycerol backbone. PA is then transferred to the inner mitochondrial membrane to continue cardiolipin synthesis. Fourth, magnesium-dependent phosphatidate cytidylyltransferase catalyzes the conversion of PA into CDP-diacylglycerol. Fifth, CDP-diacylglycerol--glycerol-3-phosphate 3-phosphatidyltransferase synthesizes phosphatidylglycerophosphate (PGP). Sixth, phosphatidylglycerophosphatase and protein-tyrosine phosphatase dephosphorylates PGP to form phosphatidylglycerol (PG). Last, cardiolipin synthase catalyzes the synthesis of cardiolipin by transferring a phosphatidyl group from a second CDP-diacylglycerol to PG. It requires a divalent metal cation cofactor.

Proteins
Glycerol-3-phosphate dehydrogenase [NAD(+)], cytoplasmic (GPD1, Q5EA88); Phosphatidate cytidylyltransferase 2 (CDS2, A0JNC1); Dihydroxyacetone phosphate acyltransferase (GNPAT, A4IF87); CDP-diacylglycerol--glycerol-3-phosphate 3-phosphatidyltransferase, mitochondrial (PGS1, Q2KJ28); CRLS1 protein (CRLS1, A5PJS7); Protein tyrosine phosphatase, mitochondrial 1 (PTPMT1, Q2NKZ7); 1-acyl-sn-glycerol-3-phosphate acyltransferase delta (AGPAT4, Q5E9R2)

Metabolites
CDP-DG(16:1(9Z)/18:2(9Z,12Z)); CDP-DG(22:5(4Z,7Z,10Z,13Z,16Z)/22:5(4Z,7Z,10Z,13Z,16Z)); CL(16:1(9Z)/18:2(9Z,12Z)/22:5(4Z,7Z,10Z,13Z,16Z)/22:5(4Z,7Z,10Z,13Z,16Z)); Coenzyme A; Cytidine monophosphate; Cytidine triphosphate; Dihydroxyacetone phosphate; Glycerol 3-phosphate; Hydrogen Ion; LPA(16:1(9Z)/0:0); Linoleoyl-CoA; NAD; NADH; PA(16:1(9Z)/18:2(9Z,12Z)); PG(16:1(9Z)/18:2(9Z,12Z)); PGP(16:1(9Z)/18:2(9Z,12Z)); Palmitoleyl-CoA; Phosphate; Pyrophosphate; Water

Steps
1. NADH + Dihydroxyacetone phosphate + Hydrogen Ion => NAD + Glycerol 3-phosphate; enzyme: Glycerol-3-phosphate dehydrogenase [NAD(+)], cytoplasmic (GPD1)
2. Palmitoleyl-CoA + Glycerol 3-phosphate => Coenzyme A + LPA(16:1(9Z)/0:0); enzyme: Dihydroxyacetone phosphate acyltransferase (GNPAT)
3. Linoleoyl-CoA + LPA(16:1(9Z)/0:0) => Coenzyme A + PA(16:1(9Z)/18:2(9Z,12Z)); enzyme: 1-acyl-sn-glycerol-3-phosphate acyltransferase delta (AGPAT4)
4. Transport: PA(16:1(9Z)/18:2(9Z,12Z)) [Mitochondrial Outer Membrane] => PA(16:1(9Z)/18:2(9Z,12Z)) [Mitochondrial Inner Membrane]
5. PA(16:1(9Z)/18:2(9Z,12Z)) + Cytidine triphosphate => Pyrophosphate + CDP-DG(16:1(9Z)/18:2(9Z,12Z)); enzyme: Phosphatidate cytidylyltransferase 2 (CDS2); EC 2.7.7.41
6. CDP-DG(16:1(9Z)/18:2(9Z,12Z)) + Glycerol 3-phosphate => Cytidine monophosphate + PGP(16:1(9Z)/18:2(9Z,12Z)); enzyme: CDP-diacylglycerol--glycerol-3-phosphate 3-phosphatidyltransferase, mitochondrial (PGS1); EC 2.7.8.5
7. Water + PGP(16:1(9Z)/18:2(9Z,12Z)) => PG(16:1(9Z)/18:2(9Z,12Z)) + Phosphate; enzyme: Protein tyrosine phosphatase, mitochondrial 1 (PTPMT1)
8. PG(16:1(9Z)/18:2(9Z,12Z)) + CDP-DG(22:5(4Z,7Z,10Z,13Z,16Z)/22:5(4Z,7Z,10Z,13Z,16Z)) => Cytidine monophosphate + CL(16:1(9Z)/18:2(9Z,12Z)/22:5(4Z,7Z,10Z,13Z,16Z)/22:5(4Z,7Z,10Z,13Z,16Z)); enzyme: CRLS1 protein (CRLS1)

Linked pathways
Glycolysis via Dihydroxyacetone phosphate